One subsystem of AGORA2 Escherichia coli DEC10A, a genome-scale metabolic model of Escherichia coli DEC10A, version 2.01: 15 reactions and 21 genes.

1. galactose-6-phosphate isomerase, EC 5.3.1.26
   6-Phospho-D-galactose ⇌ D-Tagatose 6-phosphate  (cytosol)
   Genes: BD17_RS00995 or WP_000151734.1
   MetaNetX MNXR55526

2. galactonate dehydratase, EC 4.2.1.6
   D-Galactonate → 2-Dehydro-3-deoxy-D-galactonate + H2O  (cytosol)
   Genes: BD17_RS24410 or BD17_RS24410
   MetaNetX MNXR2500

3. 2-dehydro-3-deoxygalactonokinase, EC 2.7.1.58
   2-Dehydro-3-deoxy-D-galactonate + ATP → 2-Dehydro-3-deoxy-D-galactonate 6-phosphate + ADP + H+  (cytosol)
   Genes: BD17_RS24400
   MetaNetX MNXR33792

4. 2-dehydro-3-deoxy-6-phosphogalactonate aldolase, EC 4.1.2.21
   2-Dehydro-3-deoxy-D-galactonate 6-phosphate ⇌ Glyceraldehyde 3-phosphate + Pyruvate  (cytosol)
   Genes: BD17_RS24405 or BD17_RS20075
   MetaNetX MNXR55208

5. Tagatose-bisphosphate aldolase, EC 4.1.2.40
   D-Tagatose 1,6-biphosphate ⇌ Dihydroxyacetone phosphate + Glyceraldehyde 3-phosphate  (cytosol)
   Genes: BD17_RS20495
   MetaNetX MNXR51075

6. 3-Ketolactose galactohydrolase
   3-Ketolactose + H2O ⇌ 3-Keto-beta-D-galactose + beta D-glucose  (cytosol)
   Genes: BD17_RS02335 or WP_000177914.1

7. b-galactosidase, EC 3.2.1.23
   H2O + Lactose → D-Galactose + D-glucose  (cytosol)
   Genes: (WP_000177914.1 or BD17_RS02335) or (WP_000177914.1 or BD17_RS02335)
   MetaNetX MNXR93705

8. D-Galactose:NAD+ 1-oxidoreductase
   D-Galactose + H+ + NADH ⇌ galactitol + NAD+  (cytosol)
   Genes: WP_001058807.1

9. D-Galactose:NADP+ 1-Oxidoreductase, EC 1.1.1.21
   D-Galactose + H+ + NADPH ⇌ galactitol + NADP+  (cytosol)
   Genes: WP_001058807.1
   Rhea 37970; KEGG R01095; MetaNetX MNXR100003

10. Galactokinase, EC 2.7.1.6
   ATP + D-Galactose → ADP + D-galactopyranose 1-phosphate + H+  (cytosol)
   Genes: WP_000053446.1 or BD17_RS04560
   MetaNetX MNXR32659

11. Galactose-1-Phosphate Uridylyltransferase, EC 2.7.7.10, 2.7.7.64
   D-galactopyranose 1-phosphate + H+ + UTP ⇌ Diphosphate + UDP-D-galactose(2-)  (cytosol)
   Genes: WP_000191531.1 or BD17_RS04565
   Rhea 14212; KEGG R00502; MetaNetX MNXR100014

12. UDPglucose 4-Epimerase, EC 5.1.3.2
   UDPglucose ⇌ UDP-D-galactose(2-)  (cytosol)
   Genes: WP_001265438.1 or WP_001375655.1 or BD17_RS04570
   KEGG R00291; MetaNetX MNXR105057

13. UDPglucose-Hexose-1-Phosphate Uridylyltransferase, EC 2.7.7.12
   D-galactopyranose 1-phosphate + UDPglucose ⇌ D-Glucose 1-phosphate + UDP-D-galactose(2-)  (cytosol)
   KEGG R00955; MetaNetX MNXR105090

14. UTP-Glucose-1-Phosphate Uridylyltransferase, EC 2.7.7.9
   D-Glucose 1-phosphate + H+ + UTP ⇌ Diphosphate + UDPglucose  (cytosol)
   Genes: BD17_RS09065 or BD17_RS13960 or WP_000718995.1
   MetaNetX MNXR69105

15. 1,4-Lactone hydroxyacylhydrolase
   1,4-Lactone + H2O ⇌ 4-Hydroxyacid + H+  (cytosol)
   Genes: WP_000635545.1

Genes: BD17_RS24400, BD17_RS24405, BD17_RS20075, WP_001058807.1, BD17_RS00995, WP_000151734.1, BD17_RS24410, WP_000053446.1, BD17_RS04560, WP_000191531.1, BD17_RS04565, BD17_RS09065, BD17_RS13960, WP_000718995.1, BD17_RS02335, WP_000177914.1, WP_000635545.1, BD17_RS20495, WP_001265438.1, WP_001375655.1, BD17_RS04570

Subsystem: Galactose metabolism